One subsystem of Path2Models BMID000000141505, a genome-scale metabolic model of Citrobacter koseri (strain ATCC BAA-895 / CDC 4225-83 / SGSC4696): 28 reactions and 44 genes.
The model assigns no subsystems; reactions are grouped by the KEGG pathway of their KEGG reaction, so a group may be only a fragment of its pathway. Arrows are two-way because the pipeline did not curate directions.

- D-xylulose 5-phosphate(2-) <-> D-ribulose 5-phosphate(2-) in the intracellular. D-Ribulose-5-phosphate 3-epimerase (EC 5.1.3.1), encoded by rpe [CKO_04807] or MetaCyc_GJ8L_4789_MONOMER. KEGG R01529.
- H(+) + D-ribulose 5-phosphate(2-) + ADP <-> ATP + D-Ribulose in the intracellular. ATP:D-ribulose 5-phosphotransferase (EC 2.7.1.16, 2.7.1.47), encoded by araB [CKO_03319]. KEGG R01526.
- H(+) + NADH(2-) + D-Ribulose <-> D-ribitol + NAD(+) in the intracellular. Ribitol:NAD+ 2-oxidoreductase (EC 1.1.1.56), encoded by CKO_RS03015 [CKO_00689]. KEGG R01895.
- H(+) + NADH(2-) + D-Xylulose <-> D-arabinitol + NAD(+) in the intracellular. D-arabinitol:NAD 4-oxidoreductase (EC 1.1.1.11), encoded by dalD [CKO_00692]. KEGG R05604.
- H2O + UDP-D-glucose(2-) + 2 NAD(+) <-> 3 H(+) + 2 NADH(2-) + UDP-alpha-D-glucuronate(3-) in the intracellular. UDP-glucose:NAD+ 6-oxidoreductase (EC 1.1.1.22), encoded by ugd [CKO_00757]. KEGG R00286.
- H(+) + NADH(2-) + D-fructuronate <-> D-mannonate + NAD(+) in the intracellular. D-Mannonate:NAD+ 5-oxidoreductase (EC 1.1.1.57), encoded by CKO_RS15970 [CKO_03733]. KEGG R02454.
- H2O + 2-dehydro-3-deoxy-D-gluconate <-> D-mannonate in the intracellular. D-mannonate hydro-lyase (EC 4.2.1.8), encoded by uxuA [CKO_00609] or uxuA [CKO_03736] or MetaCyc_GJ8L_609_MONOMER or MetaCyc_GJ8L_3728_MONOMER. KEGG R05606.
- H(+) + NADH(2-) + D-Tagaturonate <-> D-altronate + NAD(+) in the intracellular. D-Altronate:NAD+ 3-oxidoreductase (EC 1.1.1.57, 1.1.1.58), encoded by CKO_RS06595 [CKO_01541]. KEGG R02555.
- H2O + 2-dehydro-3-deoxy-D-gluconate <-> D-altronate in the intracellular. D-altronate hydro-lyase (2-dehydro-3-deoxy-D-gluconate-forming) (EC 4.2.1.7), encoded by CKO_RS19155 [CKO_04493] or MetaCyc_GJ8L_4479_MONOMER. KEGG R01540.
- H(+) + NADH(2-) + 2,3-diketogulonate <-> 3-dehydro-L-gulonate + NAD(+) in the intracellular. 3-Dehydro-L-gulonate:NAD+ 2-oxidoreductase (EC 1.1.1.130), encoded by yiaK [CKO_05033] or MetaCyc_GJ8L_5015_MONOMER. KEGG R02637.
- H(+) + 3-dehydro-L-gulonate 6-phosphate + ADP <-> ATP + 3-dehydro-L-gulonate in the intracellular. ATP:3-dehydro-L-gulonate 6-phosphotransferase (EC 2.7.1.53), encoded by CKO_RS21460 [CKO_05037] or MetaCyc_GJ8L_5020_MONOMER. KEGG R07127.
- H(+) + NADPH + 2,3-diketogulonate <-> NADP(+) + 3-dehydro-L-gulonate in the intracellular. 3-Dehydro-L-gulonate:NADP+ 2-oxidoreductase (EC 1.1.1.130), encoded by yiaK [CKO_05033]. KEGG R02639.
- H(+) + NADH(2-) + 3-deoxy-D-glycero-hexo-2,5-diulosonate <-> 2-dehydro-3-deoxy-D-gluconate + NAD(+) in the intracellular. 2-Dehydro-3-deoxy-D-gluconate:NAD+ 5-oxidoreductase (EC 1.1.1.125, 1.1.1.127), encoded by kduD [CKO_01753] or kduD [CKO_04219] or MetaCyc_GJ8L_4205_MONOMER. KEGG R01542.
- H(+) + 3-dehydro-L-gulonate 6-phosphate <-> L-xylulose 5-phosphate(2-) + CO(2) in the intracellular. 3-dehydro-L-gulonate-6-phosphate carboxy-lyase (EC 4.1.1.85), encoded by ulaD [CKO_05039] or ulaD [CKO_03639] or MetaCyc_GJ8L_3632_MONOMER or MetaCyc_GJ8L_5021_MONOMER. KEGG R07125.
- L-xylulose 5-phosphate(2-) <-> L-ribulose 5-phosphate(2-) in the intracellular. L-ribulose-5-phosphate 3-epimerase (EC 5.-.-.-, 5.1.3.1, 5.1.3.22), encoded by CKO_RS21470 [CKO_05040] or CKO_RS15555 [CKO_03638] or MetaCyc_GJ8L_3630_MONOMER or MetaCyc_GJ8L_5022_MONOMER. KEGG R03244.
- H(+) + ADP + L-ribulose 5-phosphate(2-) <-> L-Ribulose + ATP in the intracellular. ATP:L-ribulose 5-phosphotransferase (EC 2.7.1.16), encoded by araB [CKO_03319]. KEGG R02439.
- L-arabinopyranose <-> L-Ribulose in the intracellular. L-Arabinose aldose-ketose-isomerase (EC 5.3.1.4), encoded by araA [CKO_03320]. KEGG R01761.
- D-xylulose 5-phosphate(2-) <-> L-ribulose 5-phosphate(2-) in the intracellular. L-ribulose-5-phosphate 4-epimerase (EC 5.1.3.4), encoded by araD [CKO_03321] or araD [CKO_05041] or CKO_RS15550 [CKO_03636] or MetaCyc_GJ8L_3314_MONOMER or MetaCyc_GJ8L_3629_MONOMER or MetaCyc_GJ8L_5023_MONOMER. KEGG R05850.
- H(+) + L-xylulose 5-phosphate(2-) + ADP <-> ATP + L-Xylulose in the intracellular. ATP:L-xylulose 5-phosphotransferase (EC 2.7.1.53), encoded by CKO_RS21460 [CKO_05037]. KEGG R01901.
- ATP + L-Xylulose <-> ADP + L-Xylulose 1-phosphate in the intracellular. ATP:L-xylulose 1-phosphotransferase (EC 2.7.1.5), encoded by rhaB [CKO_03100]. KEGG R01902.
- H(+) + glycolaldehyde + glycerone phosphate <-> L-Xylulose 1-phosphate in the intracellular. L-xylulose 1-phosphate glycolaldehyde-lyase (glycerone-phosphate-forming) (EC 4.1.2.19), encoded by rhaD [CKO_03103]. KEGG R01785.
- H(+) + D-xylulose 5-phosphate(2-) + ADP <-> ATP + D-Xylulose in the intracellular. ATP:D-xylulose 5-phosphotransferase (EC 2.7.1.17), encoded by xylB [CKO_00693] or xylB [CKO_05020]. KEGG R01639.
- D-xylose <-> D-Xylulose in the intracellular. D-xylose aldose-ketose-isomerase (EC 5.3.1.5), encoded by xylA [CKO_05021]. KEGG R01432.
- H(+) + diphosphate(3-) + UDP-D-glucose(2-) <-> H(+) + UTP (3-) + alpha-D-glucose 1-phosphate(2-) in the intracellular. UTP:alpha-D-glucose-1-phosphate uridylyltransferase (EC 2.7.7.9), encoded by galF [CKO_00745] or galU [CKO_01314] or MetaCyc_GJ8L_745_MONOMER or MetaCyc_GJ8L_1311_MONOMER. KEGG R00289.
- D-glucopyranuronate <-> D-fructuronate in the intracellular. D-glucuronate aldose-ketose-isomerase (EC 5.3.1.12), encoded by uxaC [CKO_03735] or uxaC [CKO_04494]. KEGG R01482.
- D-Tagaturonate <-> alpha-D-galacturonate in the intracellular. D-Galacturonate aldose-ketose-isomerase (EC 5.3.1.12), encoded by uxaC [CKO_03735] or uxaC [CKO_04494]. KEGG R01983.
- H2O + a pectin <-> methanol + Pectate in the intracellular. Pectin pectylhydrolase (EC 3.1.1.11), encoded by CKO_RS09990 [CKO_02362]. KEGG R02362, R06250.
- 5-dehydro-4-deoxy-D-glucuronate <-> 3-deoxy-D-glycero-hexo-2,5-diulosonate in the intracellular. 5-Dehydro-4-deoxy-D-glucuronate ketol-isomerase (EC 5.3.1.17), encoded by kduI [CKO_04220] or MetaCyc_GJ8L_4206_MONOMER. KEGG R04383.

Genes: rpe, MetaCyc_GJ8L_4789_MONOMER, ulaD, MetaCyc_GJ8L_3632_MONOMER, MetaCyc_GJ8L_5021_MONOMER, CKO_RS21460, MetaCyc_GJ8L_5020_MONOMER, araA, araB, CKO_RS03015, araD, CKO_RS15550, MetaCyc_GJ8L_3314_MONOMER, MetaCyc_GJ8L_3629_MONOMER, MetaCyc_GJ8L_5023_MONOMER, CKO_RS21470, CKO_RS15555, MetaCyc_GJ8L_3630_MONOMER, MetaCyc_GJ8L_5022_MONOMER, dalD, xylB, xylA, galF, galU, MetaCyc_GJ8L_745_MONOMER, MetaCyc_GJ8L_1311_MONOMER, ugd, uxaC, CKO_RS15970, uxuA, MetaCyc_GJ8L_609_MONOMER, MetaCyc_GJ8L_3728_MONOMER, CKO_RS19155, MetaCyc_GJ8L_4479_MONOMER, CKO_RS06595, yiaK, MetaCyc_GJ8L_5015_MONOMER, CKO_RS09990, kduI, MetaCyc_GJ8L_4206_MONOMER, kduD, MetaCyc_GJ8L_4205_MONOMER, rhaB, rhaD

Subsystem: Pentose and glucuronate interconversions